1121333.3 (emmamglass/ProbioticsAndWomensHealth): Lysine biosynthesis
Organism: Thomasclavelia saccharogumia DSM 17460
15 reactions and 26 genes.
The model file names no subsystems; reactions are grouped by the subsystem or pathway that their identifiers have in BiGG, VMH, KEGG or MetaCyc, so a group may be only a fragment of its pathway.
Identifiers like erm:EYR00_00660 are KEGG genes, often of other species, which seem to stand in for this genome's matching genes.

1. N6-(L-1,3-Dicarboxypropyl)-L-Lysine:Nad+ Oxidoreductase (L-Lysine-Forming) (rxn00510_c), EC 1.5.1.7
   Saccharopine + H2O + NAD <=> NADH + 2-Oxoglutarate + L-Lysine + H+  (cytosol)
   Genes: erm:EYR00_00660

2. 2-Aminoadipic Aminotransferase (rxn17384_c), EC 2.6.1.39
   2-Oxoglutarate + L-2-Aminoadipate <=> 2-Oxoadipate + L-Glutamate  (cytosol)
   Genes: erm:EYR00_03565 or cthd:CDO33_18285 or erm:EYR00_11305 or pasa:BAOM_4979 or abao:BEQ56_09255 or csb:CLSA_c11430 or cazo:G3A45_01270

3. N-Succinyl-L-2,6-Diaminoheptanedioate:2-Oxoglutarate Amino-Transferase (rxn03087_c), EC 2.6.1.17
   2-Oxoglutarate + N-Succinyl-L-2,6-diaminopimelate <=> L-Glutamate + N-Succinyl-L-2-amino-6-oxopimelate  (cytosol)
   Genes: erm:EYR00_10595

4. Acetyl-L,L-diaminopimelate aminotransferase (rxn03086_c), EC 2.6.1.-
   2-Oxoglutarate + N-acetyl-LL-2,6-diaminopimelate <=> L-2-Acetamido-6-oxopimelate + L-Glutamate  (cytosol)
   Genes: hmn:HM131_12800

5. Acetyl-CoA:L-2,3,4,5-tetrahydrodipicolinate N2-acetyltransferase (rxn03030_c), EC 2.3.1.89
   H2O + Acetyl-CoA + tetrahydrodipicolinate <=> L-2-Acetamido-6-oxopimelate + CoA  (cytosol)
   Genes: erm:EYR00_10605

6. Succinyl-Coa:2,3,4,5-Tetrahydropyridine-2,6-Dicarboxylate N-Succinyltransferase (rxn03031_c), EC 2.3.1.117
   tetrahydrodipicolinate + H2O + Succinyl-CoA <=> N-Succinyl-L-2-amino-6-oxopimelate + CoA  (cytosol)
   Genes: cfm:BJL90_10860

7. Ll-Dap Aminotransferase (rxn24414_c), EC 2.6.1.83
   2-Oxoglutarate + LL-2,6-Diaminopimelate => H2O + L-Glutamate + H+ + tetrahydrodipicolinate  (cytosol)
   Genes: erm:EYR00_05145

8. (S)-2,3,4,5-tetrahydropyridine-2,6-dicarboxylate:NAD(P)+ oxidoreductase (rxn27816_c), EC 1.3.1.26
   NAD + tetrahydrodipicolinate <=> Dihydrodipicolinate + NADH + H+  (cytosol)
   Genes: erm:EYR00_15145

9. (S)-2,3,4,5-tetrahydropyridine-2,6-dicarboxylate:NAD(P)+ oxidoreductase (rxn27815_c), EC 1.3.1.26
   NADP + tetrahydrodipicolinate <=> NADPH + H+ + Dihydrodipicolinate  (cytosol)
   Genes: erm:EYR00_15145

10. N-Succinyl-LL-2,6-diaminoheptanedioate amidohydrolase (rxn01973_c), EC 3.5.1.18
   N-Succinyl-L-2,6-diaminopimelate + H2O <=> Succinate + LL-2,6-Diaminopimelate  (cytosol)
   Genes: lacy:A4V08_35160 or gfe:Gferi_25345 or erm:EYR00_05435

11. DAPE (rxn27789_c), EC 5.1.1.7
   LL-2,6-Diaminopimelate <=> meso-2,6-Diaminopimelate  (cytosol)
   Genes: erm:EYR00_10610

12. DAP-decarboxylase (rxn27788_c), EC 4.1.1.20
   meso-2,6-Diaminopimelate + H+ => L-Lysine + CO2  (cytosol)
   Genes: erm:EYR00_15140

13. Udp-N-Acetylmuramoyl-L-Alanyl-D-Glutamate:(L)-Meso-2,6-Diaminoheptanedioate Gamma-Ligase (Adp-Forming) (rxn02011_c), EC 6.3.2.13
   UDP-N-acetylmuramoyl-L-alanyl-D-glutamate + ATP + meso-2,6-Diaminopimelate => UDP-N-acetylmuramoyl-L-alanyl-D-gamma-glutamyl-meso-2-6-diaminopimelate + ADP + Phosphate + H+  (cytosol)
   Genes: erm:EYR00_09675 or erm:EYR00_03970

14. UDP-N-acetylmuramoyl-L-alanyl-D-glutamyl-meso-2,6-diaminopimeloyl-D-alanyl-D-alanine synthetase (rxn13914_c), EC 6.3.2.10, 6.3.2.15
   Ala-Ala + UDP-N-acetylmuramoyl-L-alanyl-D-gamma-glutamyl-meso-2-6-diaminopimelate + ATP <=> UDP-N-acetylmuramoyl-L-alanyl-D-glutamyl-6-carboxy-L-lysyl-D-alanyl- D-alanine + ADP + Phosphate + H+  (cytosol)
   Genes: erm:EYR00_14280 or slac:SKTS_14590 or halk:CUU95_12670 or dsf:UWK_01734

15. N6-Acetyl-LL-2,6-diaminoheptanedioate amidohydrolase (rxn01972_c), EC 3.5.1.47
   N-acetyl-LL-2,6-diaminopimelate + H2O <=> LL-2,6-Diaminopimelate + Acetate  (cytosol)
   Genes: roc:HF520_15070